AGORA2 Enterococcus faecalis F1: Galactose metabolism
Organism: Enterococcus faecalis F1
10 reactions and 15 genes.

1. 6-phospho-beta-galactosidase (6PGALSZ), EC 3.2.1.85
   H2O + Lactose 6-phosphate <-> 6-Phospho-D-galactose + D-glucose  (cytosol)

2. 6-phospho-beta-galactosidase (6PGALSZ2i), EC 3.2.1.85
   H2O + Lactose 6-phosphate <-> 6-Phospho-D-galactose + beta D-glucose  (cytosol)
   Genes: WO1_RS06585

3. galactose-6-phosphate isomerase (GAL6PI), EC 5.3.1.26
   6-Phospho-D-galactose <-> D-Tagatose 6-phosphate  (cytosol)
   Genes: WO1_RS06555 or WO1_RS06560

4. b-galactosidase (LACZ), EC 3.2.1.23
   H2O + Lactose -> D-Galactose + D-glucose  (cytosol)
   Genes: WO1_RS12680

5. Galactokinase (GALK), EC 2.7.1.6
   ATP + D-Galactose -> ADP + D-galactopyranose 1-phosphate + H+  (cytosol)
   Genes: WO1_RS09365

6. Galactose-1-Phosphate Uridylyltransferase (GALT), EC 2.7.7.10, 2.7.7.64
   D-galactopyranose 1-phosphate + H+ + UTP <-> Diphosphate + UDP-D-galactose(2-)  (cytosol)
   Genes: WO1_RS09375 or WO1_RS16195

7. UDPglucose 4-Epimerase (UDPG4E), EC 5.1.3.2
   UDPglucose <-> UDP-D-galactose(2-)  (cytosol)
   Genes: WO1_RS06775 or WO1_RS13835 or WO1_RS16200 or WO1_RS09370

8. UDPglucose-Hexose-1-Phosphate Uridylyltransferase (UGLT), EC 2.7.7.12
   D-galactopyranose 1-phosphate + UDPglucose <-> D-Glucose 1-phosphate + UDP-D-galactose(2-)  (cytosol)

9. UTP-Glucose-1-Phosphate Uridylyltransferase (GALU), EC 2.7.7.9
   D-Glucose 1-phosphate + H+ + UTP <-> Diphosphate + UDPglucose  (cytosol)
   Genes: WO1_RS12375

10. Tagatose-bisphosphate aldolase (TGBPA), EC 4.1.2.40
   D-Tagatose 1,6-biphosphate <-> Dihydroxyacetone phosphate + Glyceraldehyde 3-phosphate  (cytosol)
   Genes: WO1_RS12690 or WO1_RS07020 or WO1_RS06570

Genes: WO1_RS06585, WO1_RS06555, WO1_RS06560, WO1_RS09365, WO1_RS09375, WO1_RS16195, WO1_RS12375, WO1_RS12680, WO1_RS12690, WO1_RS07020, WO1_RS06570, WO1_RS06775, WO1_RS13835, WO1_RS16200, WO1_RS09370